Alanine and Aspartate Metabolism in Mus musculus
Subsystem of iMM1415 (pascalaldo/bigg_models_data), a genome-scale metabolic model of Mus musculus. It holds 12 reactions and 13 genes.

1. Alanine---glyoxylate aminotransferase (AGTim), EC 2.6.1.44
   L-Alanine + Glyoxylate → Pyruvate + Glycine  (mitochondrion)
   Genes: (Agxt2) or (Etnppl)

2. Alanine---glyoxylate aminotransferase, glyoxysome (AGTix), EC 2.6.1.44
   L-Alanine + Glyoxylate → Pyruvate + Glycine  (peroxisome)
   Genes: Agxt

3. Alanine racemase (ALAR), EC 5.1.1.1
   L-Alanine ⇌ D-Alanine  (cytosol)
   Genes: Plpbp

4. L-asparaginase (mitochondrial) (ASNNm), EC 3.5.1.1, 3.5.1.38, 3.5.5.4
   L-Asparagine + H2O → L-Aspartate + Ammonium  (mitochondrion)
   Genes: Asrgl1

5. Aspartate N-acetyltransferase, mitochondrial (ASPNATm), EC 2.3.1.17
   Acetyl-CoA + L-Aspartate → N-Acetyl-L-aspartate + CoA + H+  (mitochondrion)

6. Aspartate transaminase (ASPTAm), EC 2.6.1.1
   2-Oxoglutarate + L-Aspartate ⇌ L-Glutamate + Oxaloacetate  (mitochondrion)
   Genes: Got2

7. D-aspartate oxidase, peroxisomal (DASPO1p), EC 1.4.3.1, 1.4.3.15
   D-Aspartate + O2 + H2O → Ammonium + Hydrogen peroxide + Oxaloacetate  (peroxisome)
   Genes: (Ddo) or (Ddo)

8. N-Acetyl-L-aspartate amidohydrolase (NACASPAH), EC 3.5.1.14, 3.5.1.15
   N-Acetyl-L-aspartate + H2O → L-Aspartate + Acetate  (cytosol)
   Genes: (Aspa) or (Acy3)

9. Argininosuccinate synthase (ARGSS), EC 6.3.4.5
   L-Aspartate + ATP C10H12N5O13P3 + L-Citrulline → N(omega)-(L-Arginino)succinate + Diphosphate + AMP C10H12N5O7P + H+  (cytosol)
   Genes: (Ass1) or (Ass1)

10. Argininosuccinate lyase (ARGSL), EC 4.3.2.1
   N(omega)-(L-Arginino)succinate ⇌ L-Arginine + Fumarate  (cytosol)
   Genes: Asl

11. Asparagine synthase (glutamine-hydrolysing) (ASNS1), EC 6.3.5.4
   H2O + L-Aspartate + ATP C10H12N5O13P3 + L-Glutamine → L-Asparagine + L-Glutamate + AMP C10H12N5O7P + H+ + Diphosphate  (cytosol)
   Genes: (Asns) or (Asns) or (Asns)

12. Aspartate transaminase (ASPTA), EC 2.6.1.1
   L-Aspartate + 2-Oxoglutarate ⇌ Oxaloacetate + L-Glutamate  (cytosol)
   Genes: Got1